Biosynthesis of various other secondary metabolites - Amycolatopsis sp. FBCC-B4732
KEGG pathway aprt00997
Organism: Amycolatopsis sp. FBCC-B4732 (Prokaryotes > Bacteria > Actinomycetota > Amycolatopsis)
Genes are placed on KEGG's reference pathway by orthology. The organism may not use every step.
Only part of this genome's gene assignments is listed here.
Class: Metabolism > Biosynthesis of other secondary metabolites

Reactions
  Dimethylallyl diphosphate + Isopentenyl diphosphate <=> Diphosphate + Geranyl diphosphate (R01658, EC 2.5.1.1). Catalysed by geranylgeranyl diphosphate synthase, type I: MUY14_28975.
  Geranyl diphosphate + Isopentenyl diphosphate <=> Diphosphate + trans,trans-Farnesyl diphosphate (R02003, EC 2.5.1.10). Catalysed by geranylgeranyl diphosphate synthase, type I: MUY14_28975.
  trans,trans-Farnesyl diphosphate + Isopentenyl diphosphate <=> Diphosphate + Geranylgeranyl diphosphate (R02061, EC 2.5.1.29). Catalysed by geranylgeranyl diphosphate synthase, type I: MUY14_28975.
